3,4-dichlorotoluene degradation in an organism or community that the file does not name
Subsystem of bin1 (pavan-kumar-s/community_modelling), a genome-scale metabolic model of an organism or community that the file does not name. It holds 11 reactions and 1 gene.

1. 2-Chloro-2,5-dihydro-5-oxofuran-2-acetate lyase (decyclizing), EC 5.5.1.7
   2-Chloro-5-oxo-2,5-dihydrofuran-2-acetate <=> H+ + 3-Chloro-cis,cis-muconate  (cytosol)
   Genes: NODE_1_940751_941851

2. rxn06910, EC 5.5.1.7
   3-Chloro-cis,cis-muconate <=> 4-Carboxymethylenebut-2-en-4-olide + Cl-  (cytosol)
   Genes: NODE_1_940751_941851

3. rxn03693, EC 5.5.1.7
   Cl- + trans-2-Chlorodienelactone <=> 2,5-Dichloro-cis,cis-muconate  (cytosol)
   Genes: NODE_1_940751_941851

4. 2-chloro-2,5-dihydro-5-oxofuran-2-acetate lyase, EC 5.5.1.7
   2,3,5-Trichloro-cis,cis-muconate <=> Cl- + 2,5-Dichloro-carboxymethylenebut-2-en-4-olide  (cytosol)
   Genes: NODE_1_940751_941851

5. 2-chloro-2,5-dihydro-5-oxofuran-2-acetate lyase (decyclizing), EC 5.5.1.7
   2-Chloro-cis,cis-muconate <=> Cl- + trans-4-Carboxymethylenebut-2-en-4-olide  (cytosol)
   Genes: NODE_1_940751_941851

6. 2,3,5-trichlorodienelactone lyase (decyclizing), EC 5.5.1.7
   Tetrachloro-cis,cis-muconate <=> Cl- + 2,3,5-Trichlorodienelactone  (cytosol)
   Genes: NODE_1_940751_941851

7. chloromuconate cycloisomerase, EC 5.5.1.7
   3,5-Dichloro-2-methylmuconolactone <=> H+ + Cl- + 3-Chloro-2-methyldienelactone  (cytosol)
   Genes: NODE_1_940751_941851

8. chloromuconate cycloisomerase, EC 5.5.1.7
   3,5-Dichloro-2-methylmuconate <=> Cl- + 2-Chloro-5-methyl-cis-dienelactone  (cytosol)
   Genes: NODE_1_940751_941851

9. 4-Methylmuconolactone lyase (decyclizing), EC 5.5.1.1
   4-Methylmuconolactone <=> H+ + 3-Methyl-cis,cis-muconate  (cytosol)
   Genes: NODE_1_940751_941851

10. 5-fluoromuconolactone lyase (decyclizing), EC 5.5.1.7
   H+ + 2-Fluoro-cis,cis-muconate => 5-Fluoromuconolactone  (cytosol)
   Genes: NODE_1_940751_941851

11. chloromuconate chloromuconate, EC 5.5.1.7
   H+ + 3,5-Dichloro-2-methylmuconate <=> 3,5-Dichloro-2-methylmuconolactone  (cytosol)
   Genes: NODE_1_940751_941851